A KEGG organism pathway
Organism: Leptospira kirschneri (Prokaryotes > Bacteria > Spirochaetota > Leptospira) (part 1 of 2)
Genes are placed on KEGG's reference pathway by orthology. The organism may not use every step.

## Reaction sequence 1
1. Pyruvate <=> (S)-2-Acetolactate. (S)-2-Acetolactate + CO2 <=> 2 Pyruvate (R00226, EC 2.2.1.6). Catalysed by acetolactate synthase I/II/III large subunit: ilvB (FH602_12265); acetolactate synthase I/III small subunit: ilvN (FH602_12270).
2. (S)-2-Acetolactate <=> 3-Hydroxy-3-methyl-2-oxobutanoic acid (R05071, EC 1.1.1.86). Catalysed by ketol-acid reductoisomerase: ilvC (FH602_04935).
3. 3-Hydroxy-3-methyl-2-oxobutanoic acid <=> (R)-2,3-Dihydroxy-3-methylbutanoate. (R)-2,3-Dihydroxy-3-methylbutanoate + NADP+ <=> 3-Hydroxy-3-methyl-2-oxobutanoic acid + NADPH + H+ (R04440, EC 1.1.1.86). Catalysed by ketol-acid reductoisomerase: ilvC.
* Alternative to steps 2-3: (S)-2-Acetolactate => (R)-2,3-Dihydroxy-3-methylbutanoate. (R)-2,3-Dihydroxy-3-methylbutanoate + NADP+ <=> (S)-2-Acetolactate + NADPH + H+ (R04439, EC 1.1.1.86). Catalysed by ketol-acid reductoisomerase: ilvC.
4. (R)-2,3-Dihydroxy-3-methylbutanoate <=> 3-Methyl-2-oxobutanoic acid. (R)-2,3-Dihydroxy-3-methylbutanoate <=> 3-Methyl-2-oxobutanoic acid + H2O (R04441, EC 4.2.1.9). Catalysed by dihydroxy-acid dehydratase: ilvD (FH602_10910).
5. 3-Methyl-2-oxobutanoic acid <=> L-Valine. L-Valine + 2-Oxoglutarate <=> 3-Methyl-2-oxobutanoic acid + L-Glutamate (R01214, EC 2.6.1.42). Catalysed by branched-chain amino acid aminotransferase: FH602_05500.
6. New starting compound: 2-Oxobutanoate <=> (S)-2-Aceto-2-hydroxybutanoate. Pyruvate + 2-Oxobutanoate <=> (S)-2-Aceto-2-hydroxybutanoate + CO2 (R08648, EC 2.2.1.6). Catalysed by acetolactate synthase I/II/III large subunit: ilvB; acetolactate synthase I/III small subunit: ilvN.
7. (S)-2-Aceto-2-hydroxybutanoate <=> (R)-3-Hydroxy-3-methyl-2-oxopentanoate (R05069, EC 1.1.1.86). Catalysed by ketol-acid reductoisomerase: ilvC.
8. (R)-3-Hydroxy-3-methyl-2-oxopentanoate <=> (R)-2,3-Dihydroxy-3-methylpentanoate. (R)-2,3-Dihydroxy-3-methylpentanoate + NADP+ <=> (R)-3-Hydroxy-3-methyl-2-oxopentanoate + NADPH + H+ (R05068, EC 1.1.1.86). Catalysed by ketol-acid reductoisomerase: ilvC.
9. (R)-2,3-Dihydroxy-3-methylpentanoate <=> (S)-3-Methyl-2-oxopentanoic acid. (R)-2,3-Dihydroxy-3-methylpentanoate <=> (S)-3-Methyl-2-oxopentanoic acid + H2O (R05070, EC 4.2.1.9). Catalysed by dihydroxy-acid dehydratase: ilvD.
10. (S)-3-Methyl-2-oxopentanoic acid <=> L-Isoleucine. L-Isoleucine + 2-Oxoglutarate <=> (S)-3-Methyl-2-oxopentanoic acid + L-Glutamate (R02199, EC 2.6.1.42). Catalysed by branched-chain amino acid aminotransferase: FH602_05500.

## Reaction sequence 2
1. L-Aspartate <=> 4-Phospho-L-aspartate. ATP + L-Aspartate <=> ADP + 4-Phospho-L-aspartate (R00480, EC 2.7.2.4). Catalysed by aspartate kinase: FH602_02795.
2. 4-Phospho-L-aspartate <=> L-Aspartate 4-semialdehyde. L-Aspartate 4-semialdehyde + Orthophosphate + NADP+ <=> 4-Phospho-L-aspartate + NADPH + H+ (R02291, EC 1.2.1.11). Catalysed by aspartate-semialdehyde dehydrogenase: asd (FH602_00810).
3. L-Aspartate 4-semialdehyde <=> (2S,4S)-4-Hydroxy-2,3,4,5-tetrahydrodipicolinate. L-Aspartate 4-semialdehyde + Pyruvate <=> (2S,4S)-4-Hydroxy-2,3,4,5-tetrahydrodipicolinate + H2O (R10147, EC 4.3.3.7). Catalysed by 4-hydroxy-tetrahydrodipicolinate synthase: dapA (FH602_12705).
4. (2S,4S)-4-Hydroxy-2,3,4,5-tetrahydrodipicolinate <=> 2,3,4,5-Tetrahydrodipicolinate. 2,3,4,5-Tetrahydrodipicolinate + NAD+ + H2O <=> (2S,4S)-4-Hydroxy-2,3,4,5-tetrahydrodipicolinate + NADH + H+ (R04198, EC 1.17.1.8). Catalysed by 4-hydroxy-tetrahydrodipicolinate reductase: dapB (FH602_12710). Alternatively: 2,3,4,5-Tetrahydrodipicolinate + NADP+ + H2O <=> (2S,4S)-4-Hydroxy-2,3,4,5-tetrahydrodipicolinate + NADPH + H+ (R04199, EC 1.17.1.8). Catalysed by 4-hydroxy-tetrahydrodipicolinate reductase: dapB.
5. 2,3,4,5-Tetrahydrodipicolinate <=> LL-2,6-Diaminoheptanedioate. LL-2,6-Diaminoheptanedioate + 2-Oxoglutarate <=> 2,3,4,5-Tetrahydrodipicolinate + L-Glutamate + H2O (R07613, EC 2.6.1.83). Catalysed by LL-diaminopimelate aminotransferase: FH602_09135.
6. LL-2,6-Diaminoheptanedioate <=> meso-2,6-Diaminoheptanedioate (R02735, EC 5.1.1.7). Catalysed by diaminopimelate epimerase: dapF (FH602_05915).
7. meso-2,6-Diaminoheptanedioate <=> L-Lysine. meso-2,6-Diaminoheptanedioate <=> L-Lysine + CO2 (R00451, EC 4.1.1.20). Catalysed by diaminopimelate decarboxylase: FH602_13145.

## Reaction sequence 3
1. Chorismate <=> Anthranilate. Chorismate + Ammonia <=> Anthranilate + Pyruvate + H2O (R00985, EC 4.1.3.27). Catalysed by anthranilate synthase component I: trpE (FH602_07885); anthranilate synthase component II: FH602_07880. Alternatively: Chorismate + L-Glutamine <=> Anthranilate + Pyruvate + L-Glutamate (R00986, EC 4.1.3.27). Catalysed by anthranilate synthase component I: trpE; anthranilate synthase component II: FH602_07880.
2. Anthranilate <=> N-(5-Phospho-D-ribosyl)anthranilate. N-(5-Phospho-D-ribosyl)anthranilate + Diphosphate <=> Anthranilate + 5-Phospho-alpha-D-ribose 1-diphosphate (R01073, EC 2.4.2.18). Catalysed by anthranilate phosphoribosyltransferase: trpD (FH602_10745).
3. N-(5-Phospho-D-ribosyl)anthranilate <=> 1-(2-Carboxyphenylamino)-1-deoxy-D-ribulose 5-phosphate (R03509, EC 5.3.1.24). Catalysed by phosphoribosylanthranilate isomerase: FH602_17420.
4. 1-(2-Carboxyphenylamino)-1-deoxy-D-ribulose 5-phosphate <=> Indoleglycerol phosphate. 1-(2-Carboxyphenylamino)-1-deoxy-D-ribulose 5-phosphate <=> Indoleglycerol phosphate + CO2 + H2O (R03508, EC 4.1.1.48). Catalysed by indole-3-glycerol phosphate synthase: FH602_09110.
5. Indoleglycerol phosphate <=> L-Tryptophan. L-Serine + Indoleglycerol phosphate <=> L-Tryptophan + D-Glyceraldehyde 3-phosphate + H2O (R02722, EC 4.2.1.20). Catalysed by tryptophan synthase alpha chain: trpA (FH602_12795); tryptophan synthase beta chain: trpB (FH602_12790).

## Reaction sequence 4
1. L-Aspartate <=> 4-Phospho-L-aspartate. Reaction R00480 (FH602_02795), as in step 1 of reaction sequence 2.
2. 4-Phospho-L-aspartate <=> L-Aspartate 4-semialdehyde. Reaction R02291 (asd), as in step 2 of reaction sequence 2.
3. L-Aspartate 4-semialdehyde <=> L-Homoserine. L-Homoserine + NAD+ <=> L-Aspartate 4-semialdehyde + NADH + H+ (R01773, EC 1.1.1.3). Catalysed by homoserine dehydrogenase: FH602_07845. Alternatively: L-Homoserine + NADP+ <=> L-Aspartate 4-semialdehyde + NADPH + H+ (R01775, EC 1.1.1.3). Catalysed by homoserine dehydrogenase: FH602_07845.
4. L-Homoserine <=> O-Phospho-L-homoserine. ATP + L-Homoserine <=> ADP + O-Phospho-L-homoserine (R01771, EC 2.7.1.39). Catalysed by homoserine kinase: thrB (FH602_17490).
5. O-Phospho-L-homoserine <=> L-Threonine. O-Phospho-L-homoserine + H2O <=> L-Threonine + Orthophosphate (R01466, EC 4.2.3.1). Catalysed by threonine synthase: thrC (FH602_08675).

## Reaction sequence 5
1. L-Valine <=> 3-Methyl-2-oxobutanoic acid. Reaction R01214 (FH602_05500), as in step 5 of reaction sequence 1.
2. 3-Methyl-2-oxobutanoic acid <=> 2-Dehydropantoate. 5,10-Methylenetetrahydrofolate + 3-Methyl-2-oxobutanoic acid + H2O <=> Tetrahydrofolate + 2-Dehydropantoate (R01226, EC 2.1.2.11). Catalysed by 3-methyl-2-oxobutanoate hydroxymethyltransferase: panB (FH602_07510).
3. 2-Dehydropantoate <=> (R)-Pantoate. (R)-Pantoate + NADP+ <=> 2-Dehydropantoate + NADPH + H+ (R02472, EC 1.1.1.169). Catalysed by 2-dehydropantoate 2-reductase: FH602_07935, FH602_17240.
4. New starting compound: L-Aspartate <=> beta-Alanine. L-Aspartate <=> beta-Alanine + CO2 (R00489, EC 4.1.1.11). Catalysed by aspartate 1-decarboxylase: FH602_15870.
5. (R)-Pantoate + beta-Alanine <=> Pantothenate. ATP + (R)-Pantoate + beta-Alanine <=> AMP + Diphosphate + Pantothenate (R02473, EC 6.3.2.1). Catalysed by pantoate--beta-alanine ligase: panC (FH602_18965).

## Reaction sequence 6
1. 3-Methyl-2-oxobutanoic acid + Acetyl-CoA <=> alpha-Isopropylmalate. alpha-Isopropylmalate + CoA <=> Acetyl-CoA + 3-Methyl-2-oxobutanoic acid + H2O (R01213, EC 2.3.3.13). Catalysed by 2-isopropylmalate synthase: FH602_03770, FH602_17195.
2. alpha-Isopropylmalate <=> (2R,3S)-3-Isopropylmalate. alpha-Isopropylmalate <=> 2-Isopropylmaleate + H2O (R03968, EC 4.2.1.33). Catalysed by 3-isopropylmalate/(R)-2-methylmalate dehydratase large subunit: leuC (FH602_17670); 3-isopropylmalate/(R)-2-methylmalate dehydratase small subunit: leuD (FH602_17665). Then: (2R,3S)-3-Isopropylmalate <=> 2-Isopropylmaleate + H2O (R04001, EC 4.2.1.33). Catalysed by 3-isopropylmalate/(R)-2-methylmalate dehydratase large subunit: leuC; 3-isopropylmalate/(R)-2-methylmalate dehydratase small subunit: leuD.
3. (2R,3S)-3-Isopropylmalate => 4-Methyl-2-oxopentanoate. (2R,3S)-3-Isopropylmalate + NAD+ <=> (2S)-2-Isopropyl-3-oxosuccinate + NADH + H+ (R04426, EC 1.1.1.85). Catalysed by 3-isopropylmalate dehydrogenase: leuB (FH602_17405). Then: 4-Methyl-2-oxopentanoate + CO2 <=> (2S)-2-Isopropyl-3-oxosuccinate (R01652). Non-enzymatic.

## Reaction sequence 7
1. D-Glucose 1-phosphate <=> dTDP-glucose. dTTP + D-Glucose 1-phosphate <=> Diphosphate + dTDP-glucose (R02328, EC 2.7.7.24). Catalysed by glucose-1-phosphate thymidylyltransferase: FH602_03610, rfbA (FH602_15645).
2. dTDP-glucose <=> dTDP-4-oxo-6-deoxy-D-glucose. dTDP-glucose <=> dTDP-4-oxo-6-deoxy-D-glucose + H2O (R06513, EC 4.2.1.46). Catalysed by dTDP-glucose 4,6-dehydratase: rfbB (FH602_15640).
3. dTDP-4-oxo-6-deoxy-D-glucose <=> dTDP-4-dehydro-beta-L-rhamnose (R06514, EC 5.1.3.13). Catalysed by dTDP-4-dehydrorhamnose 3,5-epimerase: rfbC (FH602_15630).
4. dTDP-4-dehydro-beta-L-rhamnose <=> dTDP-L-rhamnose. dTDP-L-rhamnose + NADP+ <=> dTDP-4-dehydro-beta-L-rhamnose + NADPH + H+ (R02777, EC 1.1.1.133). Catalysed by dTDP-4-dehydrorhamnose reductase: FH602_15405, rfbD (FH602_15635).

## Reaction sequence 8
1. L-Serine <=> O-Acetyl-L-serine. L-Serine + Acetyl-CoA <=> O-Acetyl-L-serine + CoA (R00586, EC 2.3.1.30). Catalysed by serine O-acetyltransferase: cysE (FH602_05815).
2. O-Acetyl-L-serine + Hydrogen sulfide <=> L-Cysteine. O-Acetyl-L-serine + Hydrogen sulfide <=> L-Cysteine + Acetate (R00897, EC 2.5.1.47). Catalysed by cysteine synthase: cysK (FH602_15825), FH602_17660.

## Reaction sequence 9 (genes listed for only part of it)
1. 5-Phospho-alpha-D-ribose 1-diphosphate <=> 1-(5-Phospho-D-ribosyl)-ATP. 1-(5-Phospho-D-ribosyl)-ATP + Diphosphate <=> ATP + 5-Phospho-alpha-D-ribose 1-diphosphate (R01071, EC 2.4.2.17). Catalysed by ATP phosphoribosyltransferase: hisG (FH602_14255); ATP phosphoribosyltransferase regulatory subunit: FH602_13405.
2. 1-(5-Phospho-D-ribosyl)-ATP <=> Phosphoribosyl-AMP. 1-(5-Phospho-D-ribosyl)-ATP + H2O <=> Phosphoribosyl-AMP + Diphosphate (R04035, EC 3.6.1.31). Catalysed by phosphoribosyl-ATP pyrophosphohydrolase: hisE (FH602_00430).
3. Phosphoribosyl-AMP <=> 5-(5-Phospho-D-ribosylaminoformimino)-1-(5-phosphoribosyl)-imidazole-4-carboxamide. Phosphoribosyl-AMP + H2O <=> 5-(5-Phospho-D-ribosylaminoformimino)-1-(5-phosphoribosyl)-imidazole-4-carboxamide (R04037, EC 3.5.4.19). Catalysed by phosphoribosyl-AMP cyclohydrolase: FH602_03230.
4. 5-(5-Phospho-D-ribosylaminoformimino)-1-(5-phosphoribosyl)-imidazole-4-carboxamide <=> N-(5'-Phospho-D-1'-ribulosylformimino)-5-amino-1-(5''-phospho-D-ribosyl)-4-imidazolecarboxamide (R04640, EC 5.3.1.16). Catalysed by phosphoribosylformimino-5-aminoimidazole carboxamide ribotide isomerase: hisA (FH602_06105).
5. N-(5'-Phospho-D-1'-ribulosylformimino)-5-amino-1-(5''-phospho-D-ribosyl)-4-imidazolecarboxamide <=> D-erythro-1-(Imidazol-4-yl)glycerol 3-phosphate. N-(5'-Phospho-D-1'-ribulosylformimino)-5-amino-1-(5''-phospho-D-ribosyl)-4-imidazolecarboxamide + L-Glutamine <=> D-erythro-1-(Imidazol-4-yl)glycerol 3-phosphate + 1-(5'-Phosphoribosyl)-5-amino-4-imidazolecarboxamide + L-Glutamate (R04558, EC 4.3.2.10). Catalysed by imidazole glycerol-phosphate synthase subunit HisF: hisF (FH602_18925); imidazole glycerol-phosphate synthase subunit HisH: hisH (FH602_06100).
6. D-erythro-1-(Imidazol-4-yl)glycerol 3-phosphate <=> 3-(Imidazol-4-yl)-2-oxopropyl phosphate. D-erythro-1-(Imidazol-4-yl)glycerol 3-phosphate <=> 3-(Imidazol-4-yl)-2-oxopropyl phosphate + H2O (R03457, EC 4.2.1.19). Catalysed by imidazoleglycerol-phosphate dehydratase: hisB (FH602_06095).
7. 3-(Imidazol-4-yl)-2-oxopropyl phosphate <=> L-Histidinol phosphate. L-Histidinol phosphate + 2-Oxoglutarate <=> 3-(Imidazol-4-yl)-2-oxopropyl phosphate + L-Glutamate (R03243, EC 2.6.1.9). Catalysed by histidinol-phosphate aminotransferase: hisC (FH602_13950).
8. L-Histidinol phosphate <=> L-Histidinol. Reaction R03013. No gene is listed for this step.
9. L-Histidinol <=> L-Histidinal. L-Histidinol + NAD+ <=> L-Histidinal + NADH + H+ (R03012, EC 1.1.1.23). Catalysed by histidinol dehydrogenase: hisD (FH602_18970).
10. L-Histidinal <=> L-Histidine. L-Histidinal + H2O + NAD+ <=> L-Histidine + NADH + H+ (R01163, EC 1.1.1.23). Catalysed by histidinol dehydrogenase: hisD.

## Reaction sequence 10 (genes listed for only part of it)
1. L-Glutamate <=> L-Glutamyl-tRNA(Glu). tRNA(Glu) + L-Glutamate + ATP <=> L-Glutamyl-tRNA(Glu) + Diphosphate + AMP (R05578, EC 6.1.1.17). Catalysed by glutamyl-tRNA synthetase: gltX (FH602_04710).
2. L-Glutamyl-tRNA(Glu) <=> (S)-4-Amino-5-oxopentanoate. L-Glutamyl-tRNA(Glu) + NADPH + H+ <=> (S)-4-Amino-5-oxopentanoate + tRNA(Glu) + NADP+ (R04109, EC 1.2.1.70). Catalysed by glutamyl-tRNA reductase: FH602_00720.
3. (S)-4-Amino-5-oxopentanoate <=> 5-Aminolevulinate. 5-Aminolevulinate <=> (S)-4-Amino-5-oxopentanoate (R02272, EC 5.4.3.8). Catalysed by glutamate-1-semialdehyde 2,1-aminomutase: FH602_00705, FH602_15430.
4. 5-Aminolevulinate <=> Porphobilinogen. 2 5-Aminolevulinate <=> Porphobilinogen + 2 H2O (R00036, EC 4.2.1.24). Catalysed by porphobilinogen synthase: hemB (FH602_00710).
5. Porphobilinogen <=> Hydroxymethylbilane. 4 Porphobilinogen + H2O <=> Hydroxymethylbilane + 4 Ammonia (R00084, EC 2.5.1.61). Catalysed by hydroxymethylbilane synthase: FH602_00715.
6. Hydroxymethylbilane <=> Uroporphyrinogen III. Reaction R03165. No gene is listed for this step.
7. Uroporphyrinogen III <=> Coproporphyrinogen III. Uroporphyrinogen III <=> Coproporphyrinogen III + 4 CO2 (R03197, EC 4.1.1.37). Catalysed by uroporphyrinogen decarboxylase: FH602_00690.
8. Coproporphyrinogen III <=> Protoporphyrinogen IX. Coproporphyrinogen III + 2 S-Adenosyl-L-methionine <=> Protoporphyrinogen IX + 2 CO2 + 2 L-Methionine + 2 5'-Deoxyadenosine (R06895, EC 1.3.98.3). Catalysed by oxygen-independent coproporphyrinogen III oxidase: hemN (FH602_00685).
9. Protoporphyrinogen IX <=> Protoporphyrin. Protoporphyrinogen IX + 3 Oxygen <=> Protoporphyrin + 3 Hydrogen peroxide (R03222, EC 1.3.3.4). Catalysed by protoporphyrinogen/coproporphyrinogen III oxidase: hemG (FH602_00675).
10. Protoporphyrin <=> Heme. Protoporphyrin + Fe2+ <=> Heme + 2 H+ (R00310, EC 4.98.1.1). Catalysed by protoporphyrin/coproporphyrin ferrochelatase: hemH (FH602_00670).

## Reaction sequence 11 (genes listed for only part of it)
1. GTP <=> 2,5-Diamino-6-(5-phospho-D-ribosylamino)pyrimidin-4(3H)-one. GTP + 4 H2O <=> Formate + 2,5-Diamino-6-(5-phospho-D-ribosylamino)pyrimidin-4(3H)-one + 2 Orthophosphate (R00425, EC 3.5.4.25). Catalysed by 3,4-dihydroxy 2-butanone 4-phosphate synthase / GTP cyclohydrolase II: FH602_10780.
2. 2,5-Diamino-6-(5-phospho-D-ribosylamino)pyrimidin-4(3H)-one <=> 5-Amino-6-(5'-phosphoribosylamino)uracil. 2,5-Diamino-6-(5-phospho-D-ribosylamino)pyrimidin-4(3H)-one + H2O <=> 5-Amino-6-(5'-phosphoribosylamino)uracil + Ammonia (R03459, EC 3.5.4.26). Catalysed by diaminohydroxyphosphoribosylaminopyrimidine deaminase / 5-amino-6-(5-phosphoribosylamino)uracil reductase: FH602_10770.
3. 5-Amino-6-(5'-phosphoribosylamino)uracil <=> 5-Amino-6-(5'-phospho-D-ribitylamino)uracil. 5-Amino-6-(5'-phospho-D-ribitylamino)uracil + NADP+ <=> 5-Amino-6-(5'-phosphoribosylamino)uracil + NADPH + H+ (R03458, EC 1.1.1.193). Catalysed by diaminohydroxyphosphoribosylaminopyrimidine deaminase / 5-amino-6-(5-phosphoribosylamino)uracil reductase: FH602_10770.
4. 5-Amino-6-(5'-phospho-D-ribitylamino)uracil <=> 5-Amino-6-(1-D-ribitylamino)uracil. Reaction R07280. No gene is listed for this step.
5. New starting compound: D-Ribulose 5-phosphate <=> L-3,4-Dihydroxybutan-2-one 4-phosphate. D-Ribulose 5-phosphate <=> L-3,4-Dihydroxybutan-2-one 4-phosphate + Formate (R07281, EC 4.1.99.12). Catalysed by 3,4-dihydroxy 2-butanone 4-phosphate synthase / GTP cyclohydrolase II: FH602_10780.
6. 5-Amino-6-(1-D-ribitylamino)uracil + L-3,4-Dihydroxybutan-2-one 4-phosphate <=> 6,7-Dimethyl-8-(D-ribityl)lumazine. 5-Amino-6-(1-D-ribitylamino)uracil + L-3,4-Dihydroxybutan-2-one 4-phosphate <=> 6,7-Dimethyl-8-(D-ribityl)lumazine + 2 H2O + Orthophosphate (R04457, EC 2.5.1.78). Catalysed by 6,7-dimethyl-8-ribityllumazine synthase: ribE (FH602_03795).
7. 6,7-Dimethyl-8-(D-ribityl)lumazine <=> Riboflavin. 2 6,7-Dimethyl-8-(D-ribityl)lumazine <=> Riboflavin + 5-Amino-6-(1-D-ribitylamino)uracil (R00066, EC 2.5.1.9). Catalysed by riboflavin synthase: FH602_10775.
8. Riboflavin <=> FMN. ATP + Riboflavin <=> ADP + FMN (R00549, EC 2.7.1.26). Catalysed by riboflavin kinase / FMN adenylyltransferase: FH602_19795.
9. FMN <=> FAD. ATP + FMN <=> Diphosphate + FAD (R00161, EC 2.7.7.2). Catalysed by riboflavin kinase / FMN adenylyltransferase: FH602_19795.

## Reaction sequence 12 (genes listed for only part of it)
1. D-Glyceraldehyde 3-phosphate + Pyruvate <=> 1-Deoxy-D-xylulose 5-phosphate. Pyruvate + D-Glyceraldehyde 3-phosphate <=> 1-Deoxy-D-xylulose 5-phosphate + CO2 (R05636, EC 2.2.1.7). Catalysed by 1-deoxy-D-xylulose-5-phosphate synthase: dxs (FH602_12810).
2. 1-Deoxy-D-xylulose 5-phosphate <=> 2-C-Methyl-D-erythritol 4-phosphate. 2-C-Methyl-D-erythritol 4-phosphate + NADP+ <=> 1-Deoxy-D-xylulose 5-phosphate + NADPH + H+ (R05688, EC 1.1.1.267). Catalysed by 1-deoxy-D-xylulose-5-phosphate reductoisomerase: dxr (FH602_12775).
3. 2-C-Methyl-D-erythritol 4-phosphate <=> 4-(Cytidine 5'-diphospho)-2-C-methyl-D-erythritol. 2-C-Methyl-D-erythritol 4-phosphate + CTP <=> 4-(Cytidine 5'-diphospho)-2-C-methyl-D-erythritol + Diphosphate (R05633, EC 2.7.7.60). Catalysed by 2-C-methyl-D-erythritol 4-phosphate cytidylyltransferase: FH602_13150.
4. 4-(Cytidine 5'-diphospho)-2-C-methyl-D-erythritol <=> 2-Phospho-4-(cytidine 5'-diphospho)-2-C-methyl-D-erythritol. 4-(Cytidine 5'-diphospho)-2-C-methyl-D-erythritol + ATP <=> 2-Phospho-4-(cytidine 5'-diphospho)-2-C-methyl-D-erythritol + ADP (R05634, EC 2.7.1.148). Catalysed by 4-diphosphocytidyl-2-C-methyl-D-erythritol kinase: FH602_03695.
5. 2-Phospho-4-(cytidine 5'-diphospho)-2-C-methyl-D-erythritol <=> 2-C-Methyl-D-erythritol 2,4-cyclodiphosphate. 2-Phospho-4-(cytidine 5'-diphospho)-2-C-methyl-D-erythritol <=> 2-C-Methyl-D-erythritol 2,4-cyclodiphosphate + CMP (R05637, EC 4.6.1.12). Catalysed by 2-C-methyl-D-erythritol 2,4-cyclodiphosphate synthase: ispF (FH602_08005).
6. 2-C-Methyl-D-erythritol 2,4-cyclodiphosphate <=> 1-Hydroxy-2-methyl-2-butenyl 4-diphosphate. 2-C-Methyl-D-erythritol 2,4-cyclodiphosphate + 2 Reduced ferredoxin <=> 1-Hydroxy-2-methyl-2-butenyl 4-diphosphate + H2O + 2 Oxidized ferredoxin (R08689, EC 1.17.7.1). Catalysed by (E)-4-hydroxy-3-methylbut-2-enyl-diphosphate synthase: ispG (FH602_10305). Alternatively: 1-Hydroxy-2-methyl-2-butenyl 4-diphosphate + H2O + Oxidized flavodoxin <=> 2-C-Methyl-D-erythritol 2,4-cyclodiphosphate + Reduced flavodoxin (R10859, EC 1.17.7.3). Catalysed by (E)-4-hydroxy-3-methylbut-2-enyl-diphosphate synthase: ispG.
7. 1-Hydroxy-2-methyl-2-butenyl 4-diphosphate <=> Isopentenyl diphosphate. 1-Hydroxy-2-methyl-2-butenyl 4-diphosphate + 2 Reduced ferredoxin + 2 H+ <=> Isopentenyl diphosphate + 2 Oxidized ferredoxin + H2O (R05884, EC 1.17.7.4). Catalysed by 4-hydroxy-3-methylbut-2-en-1-yl diphosphate reductase: ispH (FH602_18575).
8. Isopentenyl diphosphate <=> Dimethylallyl diphosphate. Reaction R01123. No gene is listed for this step.

## Reaction sequence 13 (genes listed for only part of it)
1. Phosphoenolpyruvate + D-Erythrose 4-phosphate <=> 2-Dehydro-3-deoxy-D-arabino-heptonate 7-phosphate. Phosphoenolpyruvate + D-Erythrose 4-phosphate + H2O <=> 2-Dehydro-3-deoxy-D-arabino-heptonate 7-phosphate + Orthophosphate (R01826, EC 2.5.1.54). Catalysed by 3-deoxy-7-phosphoheptulonate synthase: FH602_07515.
2. 2-Dehydro-3-deoxy-D-arabino-heptonate 7-phosphate <=> 3-Dehydroquinate. 2-Dehydro-3-deoxy-D-arabino-heptonate 7-phosphate <=> 3-Dehydroquinate + Orthophosphate (R03083, EC 4.2.3.4). Catalysed by 3-dehydroquinate synthase: aroB (FH602_00025).
3. 3-Dehydroquinate <=> 3-Dehydroshikimate. 3-Dehydroquinate <=> 3-Dehydroshikimate + H2O (R03084, EC 4.2.1.10). Catalysed by 3-dehydroquinate dehydratase I: FH602_05735.
4. 3-Dehydroshikimate <=> Shikimate. Reaction R02413. No gene is listed for this step.
5. Shikimate <=> Shikimate 3-phosphate. ATP + Shikimate <=> ADP + Shikimate 3-phosphate (R02412, EC 2.7.1.71). Catalysed by shikimate kinase: FH602_01390.
6. Shikimate 3-phosphate <=> 5-O-(1-Carboxyvinyl)-3-phosphoshikimate. Phosphoenolpyruvate + Shikimate 3-phosphate <=> Orthophosphate + 5-O-(1-Carboxyvinyl)-3-phosphoshikimate (R03460, EC 2.5.1.19). Catalysed by 3-phosphoshikimate 1-carboxyvinyltransferase: aroA (FH602_14235).
7. 5-O-(1-Carboxyvinyl)-3-phosphoshikimate <=> Chorismate. 5-O-(1-Carboxyvinyl)-3-phosphoshikimate <=> Chorismate + Orthophosphate (R01714, EC 4.2.3.5). Catalysed by chorismate synthase: aroC (FH602_06230).

## Reaction sequence 14 (genes listed for only part of it)
1. L-Glutamyl-tRNA(Glu) <=> (S)-4-Amino-5-oxopentanoate. Reaction R04109 (FH602_00720), as in step 2 of reaction sequence 10.
2. (S)-4-Amino-5-oxopentanoate <=> 5-Aminolevulinate. Reaction R02272 (FH602_00705, FH602_15430), as in step 3 of reaction sequence 10.
3. 5-Aminolevulinate <=> Porphobilinogen. Reaction R00036 (hemB), as in step 4 of reaction sequence 10.
4. Porphobilinogen <=> Hydroxymethylbilane. Reaction R00084 (FH602_00715), as in step 5 of reaction sequence 10.
5. Hydroxymethylbilane <=> Uroporphyrinogen III. Reaction R03165. No gene is listed for this step.
6. Uroporphyrinogen III <=> Precorrin 2. 2 S-Adenosyl-L-methionine + Uroporphyrinogen III <=> 2 S-Adenosyl-L-homocysteine + Precorrin 2 (R03194, EC 2.1.1.107). Catalysed by uroporphyrin-III C-methyltransferase: cobA (FH602_04830).
7. Precorrin 2 <=> Sirohydrochlorin. Precorrin 2 + NAD+ <=> Sirohydrochlorin + NADH + H+ (R03947, EC 1.3.1.76). Catalysed by precorrin-2 dehydrogenase: FH602_04825.
8. Sirohydrochlorin <=> Siroheme. Reaction R02864. No gene is listed for this step.

## Reaction sequence 15 (genes listed for only part of it)
1. Ammonia <=> L-Glutamine. ATP + L-Glutamate + Ammonia <=> ADP + Orthophosphate + L-Glutamine (R00253, EC 6.3.1.2). Catalysed by glutamine synthetase: glnA (FH602_14405).
2. L-Glutamine <=> Carbamoyl phosphate. 2 ATP + L-Glutamine + HCO3- + H2O <=> 2 ADP + Orthophosphate + L-Glutamate + Carbamoyl phosphate (R00575, EC 6.3.5.5). Catalysed by carbamoyl-phosphate synthase large subunit: carB (FH602_20350); carbamoyl-phosphate synthase small subunit: carA (FH602_14155).
3. Carbamoyl phosphate <=> L-Citrulline. Carbamoyl phosphate + L-Ornithine <=> Orthophosphate + L-Citrulline (R01398, EC 2.1.3.3). Catalysed by ornithine carbamoyltransferase: FH602_11255.
4. L-Citrulline <=> N-(L-Arginino)succinate. ATP + L-Citrulline + L-Aspartate <=> AMP + Diphosphate + N-(L-Arginino)succinate (R01954, EC 6.3.4.5). Catalysed by argininosuccinate synthase: FH602_04605.
5. N-(L-Arginino)succinate <=> L-Arginine. N-(L-Arginino)succinate <=> Fumarate + L-Arginine (R01086, EC 4.3.2.1). Catalysed by argininosuccinate lyase: argH (FH602_17770).
6. L-Arginine <=> CO2 + Ammonia. Reaction R13308. No gene is listed for this step.

## Reaction sequence 16 (genes listed for only part of it)
1. Acetyl-CoA + Oxaloacetate <=> Citrate. Citrate + CoA <=> Acetyl-CoA + H2O + Oxaloacetate (R00351, EC 2.3.3.1). Catalysed by citrate synthase: FH602_02880, FH602_09205.
2. Citrate <=> cis-Aconitate. Citrate <=> cis-Aconitate + H2O (R01325, EC 4.2.1.3). Catalysed by aconitate hydratase A / 2-methylisocitrate dehydratase: FH602_00890.
3. cis-Aconitate <=> Isocitrate. Isocitrate <=> cis-Aconitate + H2O (R01900, EC 4.2.1.3). Catalysed by aconitate hydratase A / 2-methylisocitrate dehydratase: FH602_00890.
4. Isocitrate <=> Glyoxylate. Reaction R00479. No gene is listed for this step.
5. Acetyl-CoA + Glyoxylate => (S)-Malate. Reaction R00472 or R00473 then R10612. No gene is listed for this step.
6. (S)-Malate <=> Oxaloacetate. (S)-Malate + NAD+ <=> Oxaloacetate + NADH + H+ (R00342, EC 1.1.1.37). Catalysed by malate dehydrogenase: FH602_17465.

## Reaction sequence 17
1. Dimethylallyl diphosphate + Isopentenyl diphosphate <=> Geranyl diphosphate. Dimethylallyl diphosphate + Isopentenyl diphosphate <=> Diphosphate + Geranyl diphosphate (R01658, EC 2.5.1.1). Catalysed by geranylgeranyl diphosphate synthase, type II: FH602_04345.
2. Geranyl diphosphate + Isopentenyl diphosphate <=> trans,trans-Farnesyl diphosphate. Geranyl diphosphate + Isopentenyl diphosphate <=> Diphosphate + trans,trans-Farnesyl diphosphate (R02003, EC 2.5.1.10). Catalysed by geranylgeranyl diphosphate synthase, type II: FH602_04345.
3. trans,trans-Farnesyl diphosphate + Isopentenyl diphosphate <=> Geranylgeranyl diphosphate. trans,trans-Farnesyl diphosphate + Isopentenyl diphosphate <=> Diphosphate + Geranylgeranyl diphosphate (R02061, EC 2.5.1.29). Catalysed by geranylgeranyl diphosphate synthase, type II: FH602_04345.

## Further reactions
* 3-Oxo-OPC8-CoA <=> OPC6-CoA. OPC6-CoA + Acetyl-CoA <=> CoA + 3-Oxo-OPC8-CoA (R07891, EC 2.3.1.16). Catalysed by acetyl-CoA acyltransferase: FH602_06935, FH602_11820.
* 3-Oxo-OPC6-CoA <=> OPC4-CoA. OPC4-CoA + Acetyl-CoA <=> CoA + 3-Oxo-OPC6-CoA (R07895, EC 2.3.1.16). Catalysed by acetyl-CoA acyltransferase: FH602_06935, FH602_11820.
* 3-Oxo-OPC4-CoA <=> (+)-7-Isojasmonic acid CoA. (+)-7-Isojasmonic acid CoA + Acetyl-CoA <=> CoA + 3-Oxo-OPC4-CoA (R07899, EC 2.3.1.16). Catalysed by acetyl-CoA acyltransferase: FH602_06935, FH602_11820.
* Acetyl-CoA <=> Acetoacetyl-CoA. 2 Acetyl-CoA <=> CoA + Acetoacetyl-CoA (R00238, EC 2.3.1.16, 2.3.1.9). Catalysed by acetyl-CoA C-acetyltransferase: FH602_06855, FH602_09380, FH602_10475; acetyl-CoA acyltransferase: FH602_06935, FH602_11820.
* trans-Anhydromevalonate 5-phosphate <=> Isopentenyl phosphate. trans-Anhydromevalonate 5-phosphate <=> Isopentenyl phosphate + CO2 (R12895, EC 4.1.1.126). Catalysed by flavin prenyltransferase: FH602_16470.
* 2-Phosphoglycolate <=> Glycolate. 2-Phosphoglycolate + H2O <=> Glycolate + Orthophosphate (R01334, EC 3.1.3.18). Catalysed by phosphoglycolate phosphatase: FH602_11780.
* Hydrogen peroxide <=> Oxygen. 2 Hydrogen peroxide <=> Oxygen + 2 H2O (R00009, EC 1.11.1.6). Catalysed by catalase: FH602_16055.
* Glycine <=> L-Serine. 5,10-Methylenetetrahydrofolate + Glycine + H2O <=> Tetrahydrofolate + L-Serine (R00945, EC 2.1.2.1). Catalysed by glycine hydroxymethyltransferase: FH602_14695.
* Glycine <=> Ammonia. Glycine + Tetrahydrofolate + NAD+ <=> 5,10-Methylenetetrahydrofolate + Ammonia + CO2 + NADH + H+ (R01221, EC 1.4.1.27). Catalysed by glycine cleavage system P protein (glycine dehydrogenase): gcvP (FH602_04205); dihydrolipoyl dehydrogenase: lpdA (FH602_11190), lpdA (FH602_14115); glycine cleavage system T protein (aminomethyltransferase): gcvT (FH602_04195); glycine cleavage system H protein: gcvH (FH602_04200).
* Demethylmenaquinol <=> Menaquinol. Demethylmenaquinol + S-Adenosyl-L-methionine <=> Menaquinol + S-Adenosyl-L-homocysteine (R09736, EC 2.1.1.163). Catalysed by demethylmenaquinone methyltransferase / 2-methoxy-6-polyprenyl-1,4-benzoquinol methylase: ubiE (FH602_00045).
* 4-Hydroxybenzoate + all-trans-Polyprenyl diphosphate <=> 4-Hydroxy-3-polyprenylbenzoate. all-trans-Polyprenyl diphosphate + 4-Hydroxybenzoate <=> 4-Hydroxy-3-polyprenylbenzoate + Diphosphate (R05000, EC 2.5.1.39). Catalysed by 4-hydroxybenzoate polyprenyltransferase: ubiA (FH602_16475).
* 4-Hydroxy-3-polyprenylbenzoate <=> 2-Polyprenylphenol. 2-Polyprenylphenol + CO2 <=> 4-Hydroxy-3-polyprenylbenzoate (R04985, EC 4.1.1.98). Catalysed by flavin prenyltransferase: FH602_16470.
* 2-Methoxy-6-all-trans-polyprenyl-1,4-benzoquinol <=> 5-Methoxy-2-methyl-3-(all-trans-polyprenyl)benzene-1,4-diol. S-Adenosyl-L-methionine + 2-Methoxy-6-all-trans-polyprenyl-1,4-benzoquinol <=> S-Adenosyl-L-homocysteine + 5-Methoxy-2-methyl-3-(all-trans-polyprenyl)benzene-1,4-diol (R09737, EC 2.1.1.201). Catalysed by demethylmenaquinone methyltransferase / 2-methoxy-6-polyprenyl-1,4-benzoquinol methylase: ubiE.
* 3,4-Dihydroxy-L-phenylalanine <=> 4,5-seco-Dopa. 3,4-Dihydroxy-L-phenylalanine + Oxygen <=> 4,5-seco-Dopa (R08836, EC 1.13.11.-). Catalysed by 4,5-DOPA dioxygenase extradiol: ygiD (FH602_08035).
* D-Fructose 6-phosphate <=> D-Mannose 6-phosphate. D-Mannose 6-phosphate <=> D-Fructose 6-phosphate (R00772, EC 5.3.1.8). Catalysed by mannose-6-phosphate isomerase: FH602_02935.
* D-Mannose 6-phosphate <=> D-Mannose 1-phosphate (R01818, EC 5.4.2.8). Catalysed by phosphomannomutase: glmM (FH602_03600).
* D-Mannose 1-phosphate <=> GDP-mannose. GTP + D-Mannose 1-phosphate <=> Diphosphate + GDP-mannose (R00885, EC 2.7.7.13). Catalysed by mannose-1-phosphate guanylyltransferase: FH602_15305; mannose-1-phosphate guanylyltransferase: FH602_15135.

The pathway described above: Biosynthesis of secondary metabolites - Leptospira kirschneri
KEGG pathway lkr01110
Class: Pathway map
